A KEGG organism pathway
Organism: Macaca mulatta (rhesus monkey) (Eukaryotes > Animals > Mammals > Primates) (part 13 of 15)
Derived from the reference map by orthology, which does not show that the pathway is active here.

Further reactions:
P1,P4-Bis(5'-guanosyl) tetraphosphate <=> GTP. P1,P4-Bis(5'-guanosyl) tetraphosphate + H2O <=> GTP + GMP (R01232, EC 3.6.1.17). Catalysed by bis(5'-nucleosidyl)-tetraphosphatase: NUDT2.
2-Oxosuccinamate <=> Oxaloacetate. 2-Oxosuccinamate + H2O <=> Oxaloacetate + Ammonia (R00348, EC 3.5.1.3). Catalysed by omega-amidase: NIT2.
Acyl-[acyl-carrier protein] <=> trans-2,3-Dehydroacyl-[acyl-carrier protein]. Acyl-[acyl-carrier protein] + NADP+ <=> trans-2,3-Dehydroacyl-[acyl-carrier protein] + NADPH + H+ (R01404, EC 1.3.1.-). Catalysed by fatty acid synthase, animal type: FASN; mitochondrial enoyl-[acyl-carrier protein] reductase / trans-2-enoyl-CoA reductase: MECR.
D-Xylose <=> D-Xylonolactone. D-Xylose + NADP+ <=> D-Xylonolactone + NADPH + H+ (R01430, EC 1.1.1.179). Catalysed by dihydrodiol dehydrogenase / D-xylose 1-dehydrogenase (NADP): DHDH (718930).
D-Xylose <=> Xylitol. Xylitol + NADP+ <=> D-Xylose + NADPH + H+ (R01431, EC 1.1.1.21). Catalysed by aldehyde reductase: 106996453, AKR1B1, 706528, 706646, 713150.
Cob(I)alamin <=> Cobamide coenzyme. ATP + Cob(I)alamin <=> Triphosphate + Cobamide coenzyme (R01492, EC 2.5.1.17). Catalysed by cob(I)alamin adenosyltransferase: MMAB.
Deoxycytidine <=> dCMP. dCMP + H2O <=> Deoxycytidine + Orthophosphate (R01664, EC 3.1.3.5, 3.1.3.89). Catalysed by 5'-nucleotidase: NT5M, NT5C1B, NT5C, NT5DC4, NT5C2, NT5C1A; 5'-deoxynucleotidase: HDDC2; 5'-nucleotidase: NT5E.
Deoxycytidine <=> dCMP. ATP + Deoxycytidine <=> ADP + dCMP (R01666, EC 2.7.1.74). Catalysed by deoxycitidine/deoxyadenosine/deoxyguanosine kinase: DCK.
Butanoic acid <=> Butanoyl-CoA. ATP + Butanoic acid + CoA <=> AMP + Diphosphate + Butanoyl-CoA (R01176, EC 6.2.1.2). Catalysed by medium-chain acyl-CoA synthetase: 100427705, ACSM5 (696124), 696244, ACSM3 (696622), ACSM4 (722167); medium-chain acyl-CoA ligase / lipoate-activating enzyme: ACSM1 (696498).
Pyridoxal <=> 4-Pyridoxate. Pyridoxal + Oxygen + H2O <=> 4-Pyridoxate + Hydrogen peroxide (R01709, EC 1.2.3.1). Catalysed by aldehyde oxidase: AOX1, AOX4, AOX2.
Pyridoxal <=> Pyridoxamine. Pyridoxamine + H2O + Oxygen <=> Pyridoxal + Ammonia + Hydrogen peroxide (R01710, EC 1.4.3.5). Catalysed by pyridoxamine 5'-phosphate oxidase: PNPO.
Pyridoxal <=> Pyridoxine. Pyridoxine + Oxygen <=> Pyridoxal + Hydrogen peroxide (R01711, EC 1.4.3.5). Catalysed by pyridoxamine 5'-phosphate oxidase: PNPO.
(R)-S-Lactoylglutathione <=> (R)-Lactate. (R)-S-Lactoylglutathione + H2O <=> Glutathione + (R)-Lactate (R01736, EC 3.1.2.6). Catalysed by hydroxyacylglutathione hydrolase: HAGH (703206).
D-Sorbitol <=> alpha-D-Glucose. D-Sorbitol + NADP+ <=> alpha-D-Glucose + NADPH + H+ (R01787, EC 1.1.1.21). Catalysed by aldehyde reductase: 106996453, AKR1B1, 706528, 706646, 713150.
Sedoheptulose <=> Sedoheptulose 7-phosphate. ATP + Sedoheptulose <=> ADP + Sedoheptulose 7-phosphate (R01844, EC 2.7.1.14). Catalysed by sedoheptulokinase: SHPK (721465).
D-Glucosamine <=> D-Glucosamine 6-phosphate. ATP + D-Glucosamine <=> ADP + D-Glucosamine 6-phosphate (R01961, EC 2.7.1.1). Catalysed by hexokinase: HK3, HK2, HK1, HKDC1.
Histamine <=> Imidazole-4-acetaldehyde. Histamine + Oxygen + H2O <=> Imidazole-4-acetaldehyde + Ammonia + Hydrogen peroxide (R02150, EC 1.4.3.22). Catalysed by diamine oxidase: AOC1.
Imidazole-4-acetaldehyde <=> Imidazole-4-acetate. Imidazole-4-acetaldehyde + NAD+ + H2O <=> Imidazole-4-acetate + NADH + H+ (R04065, EC 1.2.1.3). Catalysed by aldehyde dehydrogenase (NAD+): ALDH3A2, ALDH2, ALDH1B1; aldehyde dehydrogenase family 9 member A1: ALDH9A1; aldehyde dehydrogenase family 7 member A1: ALDH7A1.
Histamine <=> N-Methylhistamine. S-Adenosyl-L-methionine + Histamine <=> S-Adenosyl-L-homocysteine + N-Methylhistamine (R02155, EC 2.1.1.8). Catalysed by histamine N-methyltransferase: 703857, HNMT (706713).
N-Methylhistamine <=> Methylimidazole acetaldehyde. N-Methylhistamine + H2O + Oxygen <=> Methylimidazole acetaldehyde + Ammonia + Hydrogen peroxide (R04674, EC 1.4.3.22, 1.4.3.4). Catalysed by monoamine oxidase: MAOA, MAOB; diamine oxidase: AOC1.
Methylimidazole acetaldehyde <=> Methylimidazoleacetic acid. Methylimidazole acetaldehyde + NAD+ + H2O <=> Methylimidazoleacetic acid + NADH + H+ (R04996, EC 1.2.1.5). Catalysed by aldehyde dehydrogenase (NAD(P)+): ALDH3A1, ALDH3B1, ALDH3B2.
5alpha-Pregnane-3,20-dione <=> Progesterone. 5alpha-Pregnane-3,20-dione + NADP+ <=> Progesterone + NADPH + H+ (R02208, EC 1.3.1.22). Catalysed by 3-oxo-5-alpha-steroid 4-dehydrogenase 1: SRD5A1; 3-oxo-5-alpha-steroid 4-dehydrogenase 2: SRD5A2; 3-oxo-5-alpha-steroid 4-dehydrogenase 3 / polyprenol reductase: SRD5A3.
Prostaglandin H2 <=> Prostaglandin G2. Prostaglandin H2 + Acceptor + H2O <=> Prostaglandin G2 + Reduced acceptor (R00073, EC 1.14.99.1). Catalysed by prostaglandin-endoperoxide synthase 1: PTGS1 (698213); prostaglandin-endoperoxide synthase 2: PTGS2 (716671).
Prostaglandin G2 <=> Arachidonate. Arachidonate + 2 Oxygen <=> Prostaglandin G2 (R01590, EC 1.14.99.1). Catalysed by prostaglandin-endoperoxide synthase 1: PTGS1; prostaglandin-endoperoxide synthase 2: PTGS2.
Arachidonate <=> Phosphatidylcholine. Phosphatidylcholine + H2O <=> 1-Acyl-sn-glycero-3-phosphocholine + Arachidonate (R01317, EC 3.1.1.4). Catalysed by secretory phospholipase A2: PLA2G2F, PLA2G1B, PLA2G12A, PLA2G2E, PLA2G2A, PLA2G5, PLA2G2D, PLA2G12B, PLA2G2C, 717517, PLA2G3; phospholipase B1, membrane-associated: PLB1; cytosolic phospholipase A2: PLA2G4E, PLA2G4B, PLA2G4D, PLA2G4F, PLA2G4A, PLA2G4C; calcium-independent phospholipase A2: PLA2G6; HRAS-like suppressor 3: PLAAT3, PLAAT2.
Arachidonate <=> 12(S)-HPETE. Arachidonate + Oxygen <=> 12(S)-HPETE (R01596, EC 1.13.11.31). Catalysed by arachidonate 12-lipoxygenase: 713683, ALOX12 (713748).
12(S)-HPETE <=> Hepoxilin A3 (R07039, EC 5.4.4.7). Catalysed by hydroperoxy icosatetraenoate dehydratase/isomerase: ALOXE3 (716840).
12(S)-HPETE <=> Hepoxilin B3 (R07040, EC 5.4.4.7). Catalysed by hydroperoxy icosatetraenoate dehydratase/isomerase: ALOXE3.
Arachidonate <=> 12(R)-HPETE. Arachidonate + Oxygen <=> 12(R)-HPETE (R07038, EC 1.13.11.-). Catalysed by arachidonate 12-lipoxygenase (R-type): ALOX12B (721936).
Arachidonate <=> 14,15-EET. Arachidonate + Oxygen + NADPH + H+ <=> 14,15-EET + NADP+ + H2O (R07048, EC 1.14.14.1, 1.14.14.-). Catalysed by cytochrome P450 family 2 subfamily C: CYP2C76; cytochrome P450 family 2 subfamily J: CYP2J2 (693631); cytochrome P450 family 2 subfamily B6: 114675607, CYP2B6; cytochrome P450 family 2 subfamily C8: CYP2C93, CYP2C8, CYP2C19; cytochrome P450 family 2 subfamily C9: CYP2C18, CYP2C9.
14,15-EET <=> 14,15-DHET. 14,15-EET + H2O <=> 14,15-DHET (R07108, EC 3.3.2.10). Catalysed by soluble epoxide hydrolase / lipid-phosphate phosphatase: EPHX2.
Arachidonate <=> 11,12-EET. Arachidonate + Oxygen + NADPH + H+ <=> 11,12-EET + NADP+ + H2O (R07050, EC 1.14.14.1, 1.14.14.-). Catalysed by cytochrome P450 family 2 subfamily C: CYP2C76; cytochrome P450 family 2 subfamily J: CYP2J2; cytochrome P450 family 2 subfamily B6: 114675607, CYP2B6; cytochrome P450 family 2 subfamily C8: CYP2C93, CYP2C8, CYP2C19; cytochrome P450 family 2 subfamily C9: CYP2C18, CYP2C9.
11,12-EET <=> 11,12-DHET. 11,12-EET + H2O <=> 11,12-DHET (R07109, EC 3.3.2.10). Catalysed by soluble epoxide hydrolase / lipid-phosphate phosphatase: EPHX2.
Arachidonate <=> 8,9-EET. Arachidonate + Oxygen + NADPH + H+ <=> 8,9-EET + NADP+ + H2O (R07051, EC 1.14.14.1, 1.14.14.-). Catalysed by cytochrome P450 family 2 subfamily C: CYP2C76; cytochrome P450 family 2 subfamily J: CYP2J2; cytochrome P450 family 2 subfamily B6: 114675607, CYP2B6; cytochrome P450 family 2 subfamily C9: CYP2C18, CYP2C9.
8,9-EET <=> 8,9-DHET. 8,9-EET + H2O <=> 8,9-DHET (R07110, EC 3.3.2.10). Catalysed by soluble epoxide hydrolase / lipid-phosphate phosphatase: EPHX2.
Arachidonate <=> 5,6-EET. Arachidonate + Oxygen + NADPH + H+ <=> 5,6-EET + NADP+ + H2O (R07052, EC 1.14.14.1, 1.14.14.-). Catalysed by cytochrome P450 family 2 subfamily C: CYP2C76; cytochrome P450 family 2 subfamily J: CYP2J2; cytochrome P450 family 2 subfamily B6: 114675607, CYP2B6.
5,6-EET <=> 5,6-DHET. 5,6-EET + H2O <=> 5,6-DHET (R07111, EC 3.3.2.10). Catalysed by soluble epoxide hydrolase / lipid-phosphate phosphatase: EPHX2.
Arachidonate <=> 8(S)-HPETE. Arachidonate + Oxygen <=> 8(S)-HPETE (R07053, EC 1.13.11.-). Catalysed by arachidonate 15-lipoxygenase (second type) / 8-lipoxygenase (S-type): ALOX15B (716764).
Prostaglandin H2 <=> Prostaglandin I2 (R02267, EC 5.3.99.4). Catalysed by prostacyclin synthase: PTGIS (703407).
Prostaglandin D2 <=> Prostaglandin H2. Prostaglandin H2 <=> Prostaglandin D2 (R02266, EC 5.3.99.2). Catalysed by prostaglandin-H2 D-isomerase: PTGDS (707990); prostaglandin-H2 D-isomerase / glutathione transferase: HPGDS.
Thromboxane A2 <=> Prostaglandin H2. Prostaglandin H2 <=> Thromboxane A2 (R02268, EC 5.3.99.5). Catalysed by thromboxane-A synthase: TBXAS1 (711748).
Nicotinamide-beta-riboside <=> Nicotinamide. Nicotinamide-beta-riboside + Orthophosphate <=> Nicotinamide + alpha-D-Ribose 1-phosphate (R02294, EC 2.4.2.1). Catalysed by purine-nucleoside phosphorylase: PNP.
Nicotinamide-beta-riboside <=> Nicotinamide D-ribonucleotide. Nicotinamide D-ribonucleotide + H2O <=> Nicotinamide-beta-riboside + Orthophosphate (R02323, EC 3.1.3.5). Catalysed by 5'-nucleotidase: NT5M, NT5C1B, NT5C, NT5DC4, NT5C2, NT5C1A; 5'-nucleotidase: NT5E.
Nicotinamide D-ribonucleotide <=> NAD+. NAD+ + H2O <=> AMP + Nicotinamide D-ribonucleotide (R00103, EC 3.6.1.22, 3.6.1.9). Catalysed by ectonucleotide pyrophosphatase/phosphodiesterase family member 1/3: ENPP1, ENPP3; NAD+ diphosphatase: NUDT12, NUDT13.
Nicotinamide D-ribonucleotide <=> NAD+. ATP + Nicotinamide D-ribonucleotide <=> Diphosphate + NAD+ (R00137, EC 2.7.7.1, 2.7.7.18). Catalysed by nicotinamide mononucleotide adenylyltransferase: NMNAT3, NMNAT2, NMNAT1.
Nicotinamide D-ribonucleotide <=> Nicotinamide. Nicotinamide D-ribonucleotide + Diphosphate <=> Nicotinamide + 5-Phospho-alpha-D-ribose 1-diphosphate (R01271, EC 2.4.2.12). Catalysed by nicotinamide phosphoribosyltransferase: NAMPT (698609).
Nicotinamide-beta-riboside <=> Nicotinamide D-ribonucleotide. ATP + Nicotinamide-beta-riboside <=> ADP + Nicotinamide D-ribonucleotide (R02324, EC 2.7.1.22). Catalysed by nicotinamide/nicotinate riboside kinase: NMRK1, NMRK2.
Bilirubin <=> Bilirubin beta-diglucuronide. 2 UDP-glucuronate + Bilirubin <=> 2 UDP + Bilirubin beta-diglucuronide (R02389, EC 2.4.1.17). Catalysed by glucuronosyltransferase: 100427327, 106992774, 114671445, 114678332, UGT2B33, UGT1A1, UGT2B9*2, UGT2B7, UGT2B4, 709234, UGT2A3, 710412, 718141, 720405.
Bilirubin <=> Biliverdin. Bilirubin + NAD+ <=> Biliverdin + NADH + H+ (R02391, EC 1.3.1.24). Catalysed by biliverdin reductase: BLVRA (700980); biliverdin reductase / flavin reductase: BLVRB (703020).
Bilirubin <=> Biliverdin. Bilirubin + NADP+ <=> Biliverdin + NADPH + H+ (R02393, EC 1.3.1.24). Catalysed by biliverdin reductase: BLVRA; biliverdin reductase / flavin reductase: BLVRB.
Cysteamine <=> Hypotaurine. Cysteamine + Oxygen <=> Hypotaurine (R02467, EC 1.13.11.19). Catalysed by cysteamine dioxygenase: ADO (698259).
Deoxycytidine <=> Deoxyuridine. Deoxycytidine + H2O <=> Deoxyuridine + Ammonia (R02485, EC 3.5.4.5). Catalysed by cytidine deaminase: CDA.
Deoxyuridine <=> dUMP. ATP + Deoxyuridine <=> ADP + dUMP (R02099, EC 2.7.1.21). Catalysed by thymidine kinase: TK2, TK1.
Deoxyuridine <=> dUMP. dUMP + H2O <=> Deoxyuridine + Orthophosphate (R02102, EC 3.1.3.5, 3.1.3.89). Catalysed by 5'-nucleotidase: NT5M, NT5C1B, NT5C, NT5DC4, NT5C2, NT5C1A; 5'-deoxynucleotidase: HDDC2; 5'-nucleotidase: NT5E.
Deoxyuridine <=> Uracil. Deoxyuridine + Orthophosphate <=> Uracil + 2-Deoxy-D-ribose 1-phosphate (R02484, EC 2.4.2.3, 2.4.2.4, 2.4.2.1). Catalysed by uridine phosphorylase: UPP1, UPP2; thymidine phosphorylase: TYMP; purine-nucleoside phosphorylase: PNP.
(R)-Lactaldehyde <=> Methylglyoxal. (R)-Lactaldehyde + NAD+ <=> Methylglyoxal + NADH + H+ (R02527, EC 1.1.1.79). Catalysed by glyoxylate/hydroxypyruvate reductase: GRHPR.
(R)-S-Lactoylglutathione <=> Methylglyoxal. (R)-S-Lactoylglutathione <=> Glutathione + Methylglyoxal (R02530, EC 4.4.1.5). Catalysed by lactoylglutathione lyase: GLO1 (719518).
Prostaglandin F2alpha <=> Prostaglandin E2. Prostaglandin F2alpha + NADP+ <=> Prostaglandin E2 + NADPH + H+ (R02581, EC 1.1.1.184, 1.1.1.189). Catalysed by carbonyl reductase 1: CBR1; carbonyl reductase 3: CBR3 (695769).
Prostaglandin E2 <=> Prostaglandin H2. Prostaglandin H2 <=> Prostaglandin E2 (R02265, EC 5.3.99.3). Catalysed by microsomal prostaglandin-E synthase 2: PTGES2 (697949); microsomal prostaglandin-E synthase 1: PTGES (716657); cytosolic prostaglandin-E synthase: PTGES3 (713353).
N-Trimethyl-2-aminoethylphosphonate <=> CMP-N-trimethyl-2-aminoethylphosphonate. CTP + N-Trimethyl-2-aminoethylphosphonate <=> Diphosphate + CMP-N-trimethyl-2-aminoethylphosphonate (R02590, EC 2.7.7.15). Catalysed by choline-phosphate cytidylyltransferase: PCYT1B, PCYT1A.
CMP-N-trimethyl-2-aminoethylphosphonate <=> Diacylglyceryl-N-trimethyl-2-aminoethylphosphonate. CMP-N-trimethyl-2-aminoethylphosphonate + 1,2-Diacyl-sn-glycerol <=> CMP + Diacylglyceryl-N-trimethyl-2-aminoethylphosphonate (R04922, EC 2.7.8.2). Catalysed by diacylglycerol cholinephosphotransferase: CHPT1; choline/ethanolamine phosphotransferase: CEPT1.
beta-D-Fructose 2,6-bisphosphate <=> beta-D-Fructose 6-phosphate. beta-D-Fructose 2,6-bisphosphate + H2O <=> beta-D-Fructose 6-phosphate + Orthophosphate (R02731, EC 3.1.3.46). Catalysed by 6-phosphofructo-2-kinase / fructose-2,6-biphosphatase 3: PFKFB3 (713062); fructose-2,6-bisphosphatase: TIGAR (721886).
beta-D-Fructose 6-phosphate <=> alpha-D-Glucose 6-phosphate. alpha-D-Glucose 6-phosphate <=> beta-D-Fructose 6-phosphate (R02740, EC 5.3.1.9). Catalysed by glucose-6-phosphate isomerase: 697866, GPI.
2-Deoxy-D-ribose 1-phosphate <=> 2-Deoxy-D-ribose 5-phosphate (R02749, EC 5.4.2.7). Catalysed by phosphoglucomutase / phosphopentomutase: PGM2.
2-Deoxy-D-ribose 5-phosphate <=> D-Glyceraldehyde 3-phosphate. 2-Deoxy-D-ribose 5-phosphate <=> D-Glyceraldehyde 3-phosphate + Acetaldehyde (R01066, EC 4.1.2.4). Catalysed by deoxyribose-phosphate aldolase: DERA (701427).
2-Deoxy-D-ribose 5-phosphate <=> Deoxyribose. 2-Deoxy-D-ribose 5-phosphate + ADP <=> Deoxyribose + ATP (R02750, EC 2.7.1.15). Catalysed by ribokinase: RBKS.
3-Oxoacyl-[acyl-carrier protein] <=> (3R)-3-Hydroxyacyl-[acyl-carrier protein]. (3R)-3-Hydroxyacyl-[acyl-carrier protein] + NADP+ <=> 3-Oxoacyl-[acyl-carrier protein] + NADPH + H+ (R02767, EC 1.1.1.-). Catalysed by carbonyl reductase 4 / 3-oxoacyl-[acyl-carrier protein] reductase beta subunit: CBR4.
P1,P4-Bis(5'-xanthosyl) tetraphosphate <=> XTP. P1,P4-Bis(5'-xanthosyl) tetraphosphate + H2O <=> XTP + Xanthosine 5'-phosphate (R02805, EC 3.6.1.17). Catalysed by bis(5'-nucleosidyl)-tetraphosphatase: NUDT2.
XTP <=> Xanthosine 5'-phosphate. XTP + H2O <=> Xanthosine 5'-phosphate + Diphosphate (R02720, EC 3.6.1.66). Catalysed by XTP/dITP diphosphohydrolase: ITPA.
21-Deoxycortisol <=> Cortisol. 21-Deoxycortisol + [Reduced NADPH---hemoprotein reductase] + Oxygen <=> Cortisol + [Oxidized NADPH---hemoprotein reductase] + H2O (R02838, EC 1.14.14.16). Catalysed by steroid 21-monooxygenase: CYP21A2.
5-Hydroxyindoleacetaldehyde <=> Serotonin. Serotonin + H2O + Oxygen <=> 5-Hydroxyindoleacetaldehyde + Ammonia + Hydrogen peroxide (R02908, EC 1.4.3.4). Catalysed by monoamine oxidase: MAOA, MAOB.
Pantetheine <=> Pantetheine 4'-phosphate. ATP + Pantetheine <=> ADP + Pantetheine 4'-phosphate (R02971, EC 2.7.1.33). Catalysed by type II pantothenate kinase: PANK3, PANK1, PANK2.
Pantetheine <=> Pantothenate. Pantetheine + H2O <=> Pantothenate + Cysteamine (R02973, EC 3.5.1.92). Catalysed by pantetheine hydrolase: VNN2 (708637), VNN3 (708748), VNN1 (708830).
Leukotriene B4 <=> Leukotriene A4. Leukotriene A4 + H2O <=> Leukotriene B4 (R03057, EC 3.3.2.6). Catalysed by leukotriene-A4 hydrolase: LTA4H (713038).
Leukotriene A4 <=> 5(S)-HPETE. 5(S)-HPETE <=> Leukotriene A4 + H2O (R03058, EC 1.13.11.34). Catalysed by arachidonate 5-lipoxygenase: ALOX5 (707926).
5(S)-HPETE <=> Arachidonate. Arachidonate + Oxygen <=> 5(S)-HPETE (R01595, EC 1.13.11.34). Catalysed by arachidonate 5-lipoxygenase: ALOX5.
5(S)-HPETE <=> 5(S)-HETE. 2 Glutathione + 5(S)-HPETE <=> Glutathione disulfide + 5(S)-HETE + H2O (R07034, EC 1.11.1.12). Catalysed by phospholipid-hydroperoxide glutathione peroxidase: GPX4.
Leukotriene C4 <=> Leukotriene A4. Leukotriene A4 + Glutathione <=> Leukotriene C4 (R03059, EC 4.4.1.20). Catalysed by leukotriene-C4 synthase: LTC4S (705233).
3-Mercaptolactate <=> Mercaptopyruvate. 3-Mercaptolactate + NAD+ <=> Mercaptopyruvate + NADH + H+ (R03104, EC 1.1.1.27). Catalysed by L-lactate dehydrogenase: LDHC, LDHAL6A, LDHA, 696854, LDHAL6B, LDHB, 712268.
N-Formyl-L-aspartate <=> L-Aspartate. N-Formyl-L-aspartate + H2O <=> Formate + L-Aspartate (R00526, EC 3.5.1.15). Catalysed by aspartoacylase: ASPA.
4-Trimethylammoniobutanal <=> 4-Trimethylammoniobutanoate. 4-Trimethylammoniobutanal + NAD+ + H2O <=> 4-Trimethylammoniobutanoate + NADH + H+ (R03283, EC 1.2.1.3, 1.2.1.47). Catalysed by aldehyde dehydrogenase (NAD+): ALDH3A2, ALDH2, ALDH1B1; aldehyde dehydrogenase family 9 member A1: ALDH9A1; aldehyde dehydrogenase family 7 member A1: ALDH7A1.
4-Trimethylammoniobutanoate <=> Carnitine. 4-Trimethylammoniobutanoate + 2-Oxoglutarate + Oxygen <=> Carnitine + Succinate + CO2 (R02397, EC 1.14.11.1). Catalysed by gamma-butyrobetaine dioxygenase: BBOX1 (699465).
D-myo-Inositol 1,3-bisphosphate <=> Inositol 1-phosphate. D-myo-Inositol 1,3-bisphosphate + H2O <=> Inositol 1-phosphate + Orthophosphate (R03330, EC 3.1.3.64). Catalysed by myotubularin: MTM1.
Protein lysine <=> Procollagen 5-hydroxy-L-lysine. Protein lysine + 2-Oxoglutarate + Oxygen <=> Procollagen 5-hydroxy-L-lysine + Succinate + CO2 (R03376, EC 1.14.11.4). Catalysed by procollagen-lysine,2-oxoglutarate 5-dioxygenase 1: PLOD1 (722763); procollagen-lysine,2-oxoglutarate 5-dioxygenase 2: PLOD2 (715820); lysyl hydroxylase/galactosyltransferase/glucosyltransferase: PLOD3 (714283).
Procollagen 5-hydroxy-L-lysine <=> 5-(D-Galactosyloxy)-L-lysine-procollagen. UDP-alpha-D-galactose + Procollagen 5-hydroxy-L-lysine <=> UDP + 5-(D-Galactosyloxy)-L-lysine-procollagen (R03380, EC 2.4.1.50). Catalysed by collagen beta-1,O-galactosyltransferase: COLGALT2 (717508), COLGALT1 (719980); lysyl hydroxylase/galactosyltransferase/glucosyltransferase: PLOD3.
L-Hydroxylysine <=> 5-Phosphooxy-L-lysine. GTP + L-Hydroxylysine <=> GDP + 5-Phosphooxy-L-lysine (R03378, EC 2.7.1.81). Catalysed by hydroxylysine kinase: HYKK (710329).
5-Phosphooxy-L-lysine <=> L-2-Aminoadipate 6-semialdehyde. 5-Phosphooxy-L-lysine + H2O <=> L-2-Aminoadipate 6-semialdehyde + Ammonia + Orthophosphate (R10270, EC 4.2.3.134). Catalysed by 5-phosphonooxy-L-lysine phospho-lyase: PHYKPL (702302).
1-(1-Alkenyl)-sn-glycero-3-phosphoethanolamine <=> sn-Glycero-3-phosphoethanolamine. 1-(1-Alkenyl)-sn-glycero-3-phosphoethanolamine + H2O <=> Aldehyde + sn-Glycero-3-phosphoethanolamine (R03415, EC 3.3.2.2). Catalysed by alkenylglycerophosphocholine hydrolase: TMEM86B (699222), TMEM86A (703759).
N6,N6,N6-Trimethyl-L-lysine <=> (3S)-3-Hydroxy-N6,N6,N6-trimethyl-L-lysine. N6,N6,N6-Trimethyl-L-lysine + 2-Oxoglutarate + Oxygen <=> (3S)-3-Hydroxy-N6,N6,N6-trimethyl-L-lysine + Succinate + CO2 (R03451, EC 1.14.11.8). Catalysed by trimethyllysine dioxygenase: TMLHE (703711).
1D-myo-Inositol 3,4,5,6-tetrakisphosphate <=> 1D-myo-Inositol 1,3,4,5,6-pentakisphosphate. ATP + 1D-myo-Inositol 3,4,5,6-tetrakisphosphate <=> ADP + 1D-myo-Inositol 1,3,4,5,6-pentakisphosphate (R03479, EC 2.7.1.134). Catalysed by inositol-1,3,4-trisphosphate 5/6-kinase / inositol-tetrakisphosphate 1-kinase: ITPK1.
Phylloquinone <=> Vitamin K1 epoxide. Phylloquinone + Oxidized dithiothreitol + H2O <=> Vitamin K1 epoxide + Dithiothreitol (R03511, EC 1.17.4.4). Catalysed by vitamin-K-epoxide reductase (warfarin-sensitive): 114676888, VKORC1L1 (697591), VKORC1 (714412).
Vitamin K1 epoxide <=> Phylloquinol. Gla protein + Vitamin K1 epoxide + H2O <=> Gla protein precursor + Phylloquinol + CO2 + Oxygen (R05144, EC 4.1.1.90). Catalysed by vitamin K-dependent gamma-carboxylase: GGCX (695628).
2-Hydroxyglutarate <=> 2-Oxoglutarate. 2-Hydroxyglutarate + FAD <=> 2-Oxoglutarate + FADH2 (R03534, EC 1.1.99.2). Catalysed by 2-hydroxyglutarate dehydrogenase: L2HGDH (705721).
Carbamate <=> Carbamoyl phosphate. ATP + Carbamate <=> ADP + Carbamoyl phosphate (R01395, EC 6.3.5.5). Catalysed by carbamoyl-phosphate synthase / aspartate carbamoyltransferase / dihydroorotase: CAD.
L-Selenocysteine <=> L-Alanine + Hydrogen selenide. L-Selenocysteine + Reduced acceptor <=> Hydrogen selenide + L-Alanine + Acceptor (R03599, EC 4.4.1.16). Catalysed by selenocysteine lyase: SCLY (695511).
Hydrogen selenide <=> Selenophosphoric acid. ATP + Hydrogen selenide + H2O <=> AMP + Selenophosphoric acid + Orthophosphate (R03595, EC 2.7.9.3). Catalysed by selenide, water dikinase: SEPHS1 (696038), SEPHS2 (710575).
Selenophosphoric acid <=> L-Selenocysteinyl-tRNA(Sec). O-Phosphoseryl-tRNA(Sec) + Selenophosphoric acid + H2O <=> L-Selenocysteinyl-tRNA(Sec) + 2 Orthophosphate (R08224, EC 2.9.1.2). Catalysed by O-phospho-L-seryl-tRNASec:L-selenocysteinyl-tRNA synthase: SEPSECS (693433).
(9Z,11E)-(13S)-13-Hydroperoxyoctadeca-9,11-dienoic acid <=> Linoleate. Linoleate + Oxygen <=> (9Z,11E)-(13S)-13-Hydroperoxyoctadeca-9,11-dienoic acid (R03626, EC 1.13.11.33). Catalysed by arachidonate 15-lipoxygenase: 100425071, ALOX15 (709212).
Linoleate <=> Phosphatidylcholine. Phosphatidylcholine + H2O <=> 1-Acyl-sn-glycero-3-phosphocholine + Linoleate (R07064, EC 3.1.1.4). Catalysed by secretory phospholipase A2: PLA2G2F, PLA2G1B, PLA2G12A, PLA2G2E, PLA2G2A, PLA2G5, PLA2G2D, PLA2G12B, PLA2G2C, 717517, PLA2G3; phospholipase B1, membrane-associated: PLB1; cytosolic phospholipase A2: PLA2G4E, PLA2G4B, PLA2G4D, PLA2G4F, PLA2G4A, PLA2G4C; calcium-independent phospholipase A2: PLA2G6; HRAS-like suppressor 3: PLAAT3, PLAAT2.
Glutaminyl-tRNA <=> L-Glutamine. ATP + L-Glutamine + tRNA(Gln) <=> AMP + Diphosphate + Glutaminyl-tRNA (R03652, EC 6.1.1.18). Catalysed by glutaminyl-tRNA synthetase: QARS1 (708111).
L-Dopachrome <=> 5,6-Dihydroxyindole-2-carboxylate (R03673, EC 5.3.3.12). Catalysed by dopachrome tautomerase: DCT (694577).
5,6-Dihydroxyindole-2-carboxylate <=> 5,6-Indolequinone-2-carboxylic acid. 2 5,6-Dihydroxyindole-2-carboxylate + Oxygen <=> 2 5,6-Indolequinone-2-carboxylic acid + 2 H2O (R08965, EC 1.14.18.-). Catalysed by tyrosinase-related protein 1: TYRP1 (714646).
5,6-Dihydroxyindole <=> Indole-5,6-quinone. 2 5,6-Dihydroxyindole + Oxygen <=> 2 Indole-5,6-quinone + 2 H2O (R04884, EC 1.14.18.1). Catalysed by tyrosinase: TYR.
2-Dehydro-3-deoxy-L-fuconate <=> L-Fuconate. L-Fuconate <=> 2-Dehydro-3-deoxy-L-fuconate + H2O (R03688, EC 4.2.1.68). Catalysed by L-fuconate dehydratase: ENOSF1 (697333).
Aminoacetone <=> Methylglyoxal. Aminoacetone + H2O + Oxygen <=> Methylglyoxal + Ammonia + Hydrogen peroxide (R02529, EC 1.4.3.21, 1.4.3.4). Catalysed by monoamine oxidase: MAOA, MAOB; primary-amine oxidase: AOC2, 708053, AOC3.
Linoleoyl-CoA <=> gamma-Linolenoyl-CoA. Linoleoyl-CoA + 2 Ferrocytochrome b5 + Oxygen + 2 H+ <=> gamma-Linolenoyl-CoA + 2 Ferricytochrome b5 + 2 H2O (R03814, EC 1.14.19.3). Catalysed by acyl-CoA 6-desaturase (Delta-6 desaturase): FADS2 (719037).
Phylloquinone <=> Phylloquinol. Phylloquinone + NADH + H+ <=> Phylloquinol + NAD+ (R03816, EC 1.6.5.2). Catalysed by NAD(P)H dehydrogenase (quinone): NQO1.
Tryparedoxin <=> Tryparedoxin disulfide. 2'-Deoxyribonucleoside diphosphate + Tryparedoxin disulfide + H2O <=> Ribonucleoside diphosphate + Tryparedoxin (R08363, EC 1.17.4.1). Catalysed by ribonucleoside-diphosphate reductase subunit M1: RRM1; ribonucleoside-diphosphate reductase subunit M2: RRM2, RRM2B.
Protein lysine <=> Protein N6-methyl-L-lysine. Protein lysine + S-Adenosyl-L-methionine <=> Protein N6-methyl-L-lysine + S-Adenosyl-L-homocysteine (R03875, EC 2.1.1.354, 2.1.1.355, 2.1.1.356, 2.1.1.357, 2.1.1.359, 2.1.1.360, 2.1.1.361, 2.1.1.364, 2.1.1.367, 2.1.1.370, 2.1.1.371, 2.1.1.60). Catalysed by [histone H3]-lysine9 N-methyltransferase (ecotropic virus integration site 1 protein): MECOM (698603); [histone H3]-lysine4 N-trimethyltransferase ASH1L: ASH1L (717778); [histone H3]-lysine4 N-trimethyltransferase MLL1: KMT2A (705511); [histone H3]-lysine4 N-trimethyltransferase MLL2: KMT2D (710795); [histone H3]-lysine4 N-trimethyltransferase MLL3: KMT2C (716753); [histone H3]-lysine4 N-trimethyltransferase MLL5: KMT2E (697233); [histone H3]-lysine9 N-trimethyltransferase SUV39H: SUV39H2 (697378), SUV39H1 (711040); [histone H3]-lysine9 N-trimethyltransferase EHMT: EHMT2 (715824), EHMT1 (721470); [histone H3]-lysine4 N-trimethyltransferase SETD1: SETD1B (703717), SETD1A (712416); [histone H3]-lysine36 N-trimethyltransferase: SETD2 (711825); [histone H3]-lysine36 N-dimethyltransferase NSD2: NSD2 (100429321); [histone H3]-lysine4 N-dimethyltransferase / [histone H3]-lysine27 N-dimethyltransferase: NSD3 (700254); [histone H3]-lysine4/36 N-trimethyltransferase SMYD: SMYD1 (698950), SMYD3 (703402), SMYD2 (709375); [histone H3]-lysine79 N-trimethyltransferase: DOT1L (710033); [histone H4]-lysine20 N-methyltransferase SETD8: KMT5A (709345); [histone H3]-lysine27 N-trimethyltransferase EZH2: EZH2 (709075); [histone H3]-lysine4 N-methyltransferase: SETD7 (700426); [histone H3]-lysine9 N-trimethyltransferase PRDM2: PRDM2 (716295); [histone H3]-lysine36 N-dimethyltransferase SETMAR: SETMAR (703880); [histone H3]-lysine4 N-trimethyltransferase MLL4: KMT2B (718835); [histone H3]-lysine36 N-dimethyltransferase NSD1: NSD1 (706131); [histone H3]-lysine27 N-trimethyltransferase EZH1: EZH1 (711173); [histone H3]-lysine9 N-trimethyltransferase SETDB2: SETDB2 (706277); calmodulin-lysine N-methyltransferase: CAMKMT (714211); [histone H4]-lysine20 N-methyltransferase PRDM6: PRDM6 (703499); [histone H3]-lysine4 N-trimethyltransferase PRDM7/9: PRDM7 (100427538), PRDM9 (695034); [histone H3]-lysine9 N-methyltransferase: PRDM16 (100430112).

This pathway is Metabolic pathways - Macaca mulatta (rhesus monkey).
KEGG pathway mcc01100
